Tryptophan metabolism in Staphylococcus aureus M0571
Subsystem of AGORA2 Staphylococcus aureus M0571, a genome-scale metabolic model of Staphylococcus aureus M0571, version 2.01. It holds 9 reactions and 14 genes.

1. Acetyl Coenzyme A C-Acetyltransferase (ACACT1r), EC 2.3.1.9
   2 Acetyl-CoA <=> Acetoacetyl-CoA + Coenzyme A  (cytosol)
   Genes: (UIK_RS12080 or UIK_RS10415 or UIK_RS11020) or (UIK_RS12080 or UIK_RS11020)

2. anthranilate synthase (ANS), EC 4.1.3.27
   chorismate + L-glutamine => anthranilate + L-glutamate + proton + Pyruvate  (cytosol)
   Genes: 1158536.3.2390_1.peg or 1158536.3.2391_2.peg

3. anthranilate phosphoribosyltransferase (ANPRT), EC 2.4.2.18
   anthranilate + 5-Phospho-alpha-D-ribose 1-diphosphate => Diphosphate + N-(5-Phospho-D-ribosyl)anthranilate  (cytosol)
   Genes: 1158536.3.2392_5.peg

4. phosphoribosylanthranilate isomerase (PRAI), EC 5.3.1.24
   N-(5-Phospho-D-ribosyl)anthranilate <=> 1-(2-Carboxyphenylamino)-1-deoxy-D-ribulose 5-phosphate  (cytosol)
   Genes: 1158536.3.2394_6.peg

5. indole-3-glycerol-phosphate synthase (IGPS), EC 4.1.1.48
   1-(2-Carboxyphenylamino)-1-deoxy-D-ribulose 5-phosphate + proton => C-(3-Indolyl)-glycerol 3-phosphate + Carbon dioxide + Water  (cytosol)
   Genes: 1158536.3.2393_9.peg

6. tryptophan synthase (indoleglycerol phosphate) (TRPS1), EC 4.2.1.20
   C-(3-Indolyl)-glycerol 3-phosphate + L-serine => Glyceraldehyde 3-phosphate + Water + L-tryptophan  (cytosol)
   Genes: 1158536.3.2395_11.peg or 1158536.3.2396_10.peg

7. (1S,2R)-1-C-(indol-3-yl)glycerol 3-phosphate (TRPS3r), EC 4.2.1.20
   C-(3-Indolyl)-glycerol 3-phosphate <=> Glyceraldehyde 3-phosphate + Indole  (cytosol)
   Genes: UIK_RS16200 and UIK_RS16195

8. tryptophan synthase (indole) (TRPS2), EC 4.2.1.122, 4.2.1.20
   Indole + L-serine => Water + L-tryptophan  (cytosol)
   Genes: UIK_RS16195 and UIK_RS16200

9. anthranilate synthase 2 (ANS2), EC 4.1.3.27
   chorismate + Ammonium => anthranilate + Water + proton + Pyruvate  (cytosol)
   Genes: UIK_RS16170 and UIK_RS16175

Genes: UIK_RS12080, UIK_RS10415, UIK_RS11020, 1158536.3.2392_5.peg, 1158536.3.2390_1.peg, 1158536.3.2391_2.peg, UIK_RS16170, UIK_RS16175, 1158536.3.2393_9.peg, 1158536.3.2394_6.peg, 1158536.3.2395_11.peg, 1158536.3.2396_10.peg, UIK_RS16195, UIK_RS16200